One subsystem of HOT1A3_DRAM_gapfill_model_SEED_model (wosnat/HOT1A3-model), a genome-scale metabolic model of an organism or community that the file does not name: 17 reactions and 11 genes.
The model file names no subsystems; reactions are grouped by the subsystem or pathway that their identifiers have in BiGG, VMH, KEGG or MetaCyc, so a group may be only a fragment of its pathway.

- NADP + 2,3-Dihydroxy-3-methylvalerate <-> NADPH + H+ + (R)-3-Hydroxy-3-methyl-2-oxopentanoate in the cytosol_0. 2 3 Dihydroxy 3 methylpentanoate NADP plus oxidoreductase isomerizing (EC 1.1.1.86), encoded by ACZ81_RS19620.
- 2-Aceto-2-hydroxybutanoate <-> (R)-3-Hydroxy-3-methyl-2-oxopentanoate in the cytosol_0. (S)-2-Aceto-2-hydroxybutanoate:NADP+ oxidoreductase (isomerizing) (EC 1.1.1.86, 5.4.99.3), encoded by ACZ81_RS19620.
- Pyruvate + L-Valine <-> L-Alanine + 3-Methyl-2-oxobutanoate in the cytosol_0. L-Valine:pyruvate aminotransferase (EC 2.6.1.66), encoded by ACZ81_RS11240.
- H2O + Acetyl-CoA + 3-Methyl-2-oxobutanoate -> CoA + H+ + 2-Isopropylmalate in the cytosol_0. acetyl CoA 3 methyl 2 oxobutanoate C acetyltransferase thioester hydrolysing carboxymethyl forming (EC 2.3.3.13, 4.1.3.12), encoded by ACZ81_RS04565.
- 2-Isopropylmalate <-> H2O + 2-Isopropylmaleate in the cytosol_0. 2-Isopropylmalate hydro-lyase (EC 4.2.1.33), encoded by ACZ81_RS04550 or ACZ81_RS04555.
- 3-Isopropylmalate <-> H2O + 2-Isopropylmaleate in the cytosol_0. 3-Isopropylmalate hydro-lyase (EC 4.2.1.33), encoded by ACZ81_RS04555 or ACZ81_RS04550.
- NAD + 3-Isopropylmalate <-> NADH + H+ + 2-isopropyl-3-oxosuccinate in the cytosol_0. 3-Isopropylmalate:NAD+ oxidoreductase (EC 1.1.1.85), encoded by ACZ81_RS04560.
- H+ + 2-isopropyl-3-oxosuccinate -> CO2 + 4MOP in the cytosol_0. 2-Oxo-4-methyl-3-carboxypentanoate decarboxylation, encoded by unknown gene.
- H2O + NAD + L-Isoleucine <-> NADH + NH3 + H+ + 3MOP in the cytosol_0. L-Isoleucine:NAD+ oxidoreductase(deaminating) (EC 1.4.1.9), encoded by ACZ81_RS05505.
- 2,3-Dihydroxy-3-methylvalerate -> H2O + 3MOP in the cytosol_0. 2 3 Dihydroxy 3 methylpentanoate hydro lyase (EC 4.2.1.9), encoded by ACZ81_RS19600.
- NADH + CO2 + 2-Oxobutyrate <-> NAD + D-erythro-3-Methylmalate in the cytosol_0. 2R 3S 3 methylmalate NAD plus oxidoreductase (EC 1.1.1.85), encoded by ACZ81_RS04560.
- H2O + Citraconate <-> D-erythro-3-Methylmalate in the cytosol_0. rxn02751, encoded by ACZ81_RS04555 or ACZ81_RS04550.
- D-Citramalate <-> H2O + Citraconate in the cytosol_0. 2 Methylmalate hydro lyase (EC 4.2.1.35), encoded by ACZ81_RS04550 or ACZ81_RS04555.
- NADP + 2,3-Dihydroxy-isovalerate <-> NADPH + H+ + 2-Oxo-3-hydroxyisovalerate in the cytosol_0. 2 3 Dihydroxy 3 methylbutanoate NADP plus oxidoreductase isomerizing (EC 1.1.1.86), encoded by ACZ81_RS19620.
- (2S)-2-hydroxy-2-methyl-3-oxobutanoate <-> 2-Oxo-3-hydroxyisovalerate in the cytosol_0. (S)-2-Acetolactate methylmutase (EC 1.1.1.86, 5.4.99.3), encoded by ACZ81_RS19620.
- Pyruvate + H+ + 2-Oxobutyrate -> CO2 + 2-Aceto-2-hydroxybutanoate in the cytosol_0. pyruvate 2 oxobutanoate acetaldehydetransferase decarboxylating (EC 2.2.1.6), encoded by ACZ81_RS18265 or ACZ81_RS02225 or ACZ81_RS02230.
- 2 Pyruvate + H+ -> CO2 + (2S)-2-hydroxy-2-methyl-3-oxobutanoate in the cytosol_0. pyruvate pyruvate acetaldehydetransferase decarboxylating (EC 2.2.1.6, 4.1.3.18), encoded by ACZ81_RS02225 or ACZ81_RS18265 or ACZ81_RS02230.

Genes: ACZ81_RS04565, ACZ81_RS19620, ACZ81_RS04555, ACZ81_RS04550, ACZ81_RS11240, ACZ81_RS04560, ACZ81_RS05505, ACZ81_RS19600, ACZ81_RS18265, ACZ81_RS02225, ACZ81_RS02230

Subsystem: Valine, leucine and isoleucine biosynthesis